# Cardiolipin Biosynthesis CL(14:1(9Z)/16:1(11Z)/16:1(11Z)/24:0) (PW011106)

Organism: Saccharomyces cerevisiae S288C
Source: YMDB

## Proteins
Probable 1-acyl-sn-glycerol-3-phosphate acyltransferase (SLC1, YDL052C, P33333); Glycerol-3-phosphate O-acyltransferase 1 (GPT1, YBL011W, P32784); Glycerol-3-phosphate O-acyltransferase 2 (GPT2, YKR067W, P36148); Lysophospholipid acyltransferase (ALE1, YOR175C, Q08548); CDP-diacylglycerol--glycerol-3-phosphate 3-phosphatidyltransferase (PGS1, YCL004W, P25578); Phosphatidate cytidylyltransferase (CDS1, YBR029C, P38221); Cardiolipin synthase (CRD1, YDL142C, Q07560); Lipase 5 (TGL5, YOR081C, Q12043); Lipase 4 (TGL4, YKR089C, P36165); Phosphatidylglycerophosphatase GEP4, mitochondrial (GEP4, YHR100C, P38812); Taz1p (N1NWI7); Cld1p (N1P9W4); Mitochondrial distribution and morphology protein 35 (MDM35, YKL053C-A, O60200); Mitochondrial distribution and morphology protein 10 (MDM10, YAL010C, P18409); Maintenance of mitochondrial morphology protein 1 (MMM1, YLL006W, P41800); Mitochondrial distribution and morphology protein 34 (MDM34, YGL219C, P53083); Phosphatidate cytidylyltransferase, mitochondrial (TAM41, YGR046W, P53230); Protein UPS1, mitochondrial (UPS1, YLR193C, Q05776); Lysophosphatidic acid:oleoyl-CoA acyltransferase 1 (LOA1, YPR139C, Q06508); Mitochondrial distribution and morphology protein 12 (MDM12, YOL009C, Q92328)

## Metabolites
Coenzyme A; Glycerol 3-phosphate; Pyrophosphate; LPA(16:0/0:0); Cytidine triphosphate; Palmityl-CoA; Dihydroxyacetone phosphate; Cytidine monophosphate; NADPH; NADP; hexadec-2-enoyl-CoA; palmitoyl-CoA; hydron; water; phosphate; PA(16:0/16:1(9Z)); CL(14:1(9Z)/16:1(11Z)/16:1(11Z)/24:0); 1-MLCL(0:0/16:0/16:0/16:0); 2-MLCL(16:0/16:0/16:0/0:0); CDP-DG(14:1(9Z)/16:1(11Z)); CDP-DG(16:1(11Z)/24:0); PA(14:1(9Z)/16:1(11Z)); PGP(14:1(9Z)/16:1(11Z)); PG(14:1(9Z)/16:1(11Z)); Glycerone phosphate

## Reactions of these enzymes among the pathway's metabolites
1. PA(14:1(9Z)/16:1(11Z)) + Hydrogen Ion + Cytidine triphosphate => Pyrophosphate + CDP-DG(14:1(9Z)/16:1(11Z)); enzyme: Phosphatidate cytidylyltransferase (CDS1), Phosphatidate cytidylyltransferase, mitochondrial (TAM41)
2. CDP-DG(14:1(9Z)/16:1(11Z)) + Glycerol 3-phosphate => PGP(14:1(9Z)/16:1(11Z)) + Hydrogen Ion + Cytidine monophosphate; enzyme: CDP-diacylglycerol--glycerol-3-phosphate 3-phosphatidyltransferase (PGS1)
3. PGP(14:1(9Z)/16:1(11Z)) + Water => Phosphate + PG(14:1(9Z)/16:1(11Z)); enzyme: Phosphatidylglycerophosphatase GEP4, mitochondrial (GEP4)
4. PG(14:1(9Z)/16:1(11Z)) + CDP-DG(16:1(11Z)/24:0) => Cytidine monophosphate + Hydrogen Ion + CL(14:1(9Z)/16:1(11Z)/16:1(11Z)/24:0); enzyme: Cardiolipin synthase (CRD1)
5. CL(14:1(9Z)/16:1(11Z)/16:1(11Z)/24:0) => 1-MLCL(0:0/16:0/16:0/16:0); enzyme: Cld1p (N1P9W4)
6. 2-MLCL(16:0/16:0/16:0/0:0) => CL(14:1(9Z)/16:1(11Z)/16:1(11Z)/24:0); enzyme: Taz1p (N1NWI7)